pyruvate fermentation to ethanol I in [Clostridium] innocuum
Subsystem of I46 (AGStecher/OMM12-Resource), a genome-scale metabolic model of [Clostridium] innocuum. It holds 21 reactions and 7 genes.

1. Acetyl-CoA:formate C-acetyltransferase, EC 2.3.1.54
   Pyruvate + CoA → Formate + Acetyl-CoA  (cytosol)
   Genes: QQR25998_1

2. acetaldehyde:NAD+ oxidoreductase (CoA-acetylating), EC 1.2.1.10
   NAD + CoA + Acetaldehyde ⇌ H+ + NADH + Acetyl-CoA  (cytosol)

3. Ethanol:NAD+ oxidoreductase, EC 1.1.1.1
   NAD + Ethanol ⇌ H+ + NADH + Acetaldehyde  (cytosol)
   Genes: QQR24470_1

4. Glycerol:NAD+ oxidoreductase, EC 1.1.1.1
   NAD + Glycerol ⇌ H+ + NADH + D-Glyceraldehyde  (cytosol)
   Genes: QQR24470_1 or QQR25932_1 or QQR27501_1 or QQR27619_1 or QQR27739_1 or QQR27803_1

5. butanal:NAD+ oxidoreductase (CoA-acylating), EC 1.2.1.10
   NAD + CoA + Butanal ⇌ H+ + NADH + Butyryl-CoA  (cytosol)

6. Retinol:NAD+ oxidoreductase, EC 1.1.1.1
   NAD + Retinol ⇌ H+ + NADH + Retinal  (cytosol)
   Genes: QQR24470_1

7. Propane-1,3-diol:NAD+ 1-oxidoreductase, EC 1.1.1.1
   H+ + NADH + Propanal ⇌ NAD + Optal  (cytosol)
   Genes: QQR24470_1

8. Phenylethylalcohol:NAD+ oxidoreductase, EC 1.1.1.1
   NAD + 2-phenylethanol ⇌ H+ + NADH + alpha-Tolualdehyde  (cytosol)
   Genes: QQR24470_1

9. 4-Hydroxyphenylethanol:NAD+ oxidoreductase, EC 1.1.1.1
   NAD + Tyrosol ⇌ H+ + NADH + 4-Hydroxyphenylacetaldehyde  (cytosol)
   Genes: QQR24470_1

10. rxn03282, EC 1.1.1.1
   NAD + 5beta-Cholestane-3alpha,7alpha,26-triol ⇌ H+ + NADH + 3alpha,7alpha-Dihydroxy-5beta-cholestan-26-al  (cytosol)
   Genes: QQR24470_1

11. 3,4-Dihydroxyphenylethyleneglycol:NAD+ oxidoreductase, EC 1.1.1.1
   NAD + 3,4-Dihydroxyphenylethyleneglycol ⇌ H+ + NADH + 3,4-Dihydroxymandelaldehyde  (cytosol)
   Genes: QQR24470_1

12. 3-Methylbutanol:NAD(P) oxidoreductase, EC 1.1.1.1
   NAD + Isoamyl alcohol ⇌ H+ + NADH + 3-Methylbutanal  (cytosol)
   Genes: QQR24470_1

13. 1-hydroxymethylnaphthalene:NAD+ oxidoreductase, EC 1.1.1.1
   NAD + 1-Naphthalenemethanol ⇌ H+ + NADH + 1-Naphthaldehyde  (cytosol)
   Genes: QQR24470_1

14. (2-naphthyl)methanol:NAD+ oxidoreductase, EC 1.1.1.1
   NAD + (2-Naphthyl)methanol ⇌ H+ + NADH + 2-Naphthaldehyde  (cytosol)
   Genes: QQR24470_1

15. propanoyl-CoA:formate C-propanoyltransferase, EC 2.3.1.54
   CoA + 2-Oxobutyrate → Formate + Propionyl-CoA  (cytosol)
   Genes: QQR25998_1

16. Trichloroethanol:NAD+ oxidoreductase, EC 1.1.1.1
   H+ + NADH + Chloral hydrate → H2O + NAD + Trichloroethanol  (cytosol)
   Genes: QQR24470_1

17. alcophosphamide:NAD+ oxidoreductase, EC 1.1.1.1
   H+ + NADH + Aldophosphamide ⇌ NAD + Alcophosphamide  (cytosol)
   Genes: QQR24470_1

18. 2-phenyl-1,3-propanediol monocarbamate:NAD+ oxidoreductase, EC 1.1.1.1
   NAD + 2-Phenyl-1,3-propanediol monocarbamate ⇌ H+ + NADH + 3-Carbamoyl-2-phenylpropionaldehyde  (cytosol)
   Genes: QQR24470_1

19. 4-hydroxy-5-phenyltetrahydro-1,3-oxazin-2-one:NAD+ oxidoreductase, EC 1.1.1.1
   NAD + 4-Hydroxy-5-phenyltetrahydro-1,3-oxazin-2-one ⇌ H+ + NADH + 5-Phenyl-1,3-oxazinane-2,4-dione  (cytosol)
   Genes: QQR24470_1

20. trans-3-Chloro-2-propene-1-ol:NAD+ oxidoreductase, EC 1.1.1.1
   NAD + trans-3-Chloro-2-propene-1-ol ⇌ H+ + NADH + 3-Chloroallyl aldehyde  (cytosol)
   Genes: QQR24470_1

21. cis-3-Chloro-2-propene-1-ol:NAD+ oxidoreductase, EC 1.1.1.1
   NAD + cis-3-Chloro-2-propene-1-ol ⇌ H+ + NADH + cis-3-Chloroallyl aldehyde  (cytosol)
   Genes: QQR24470_1